One subsystem of filtered-Reactions.tbl (DriesClose/Validation-PaRMMoSaHN), a genome-scale metabolic model of an organism or community that the file does not name: 17 reactions and 5 genes.

1. Ethanol:NAD+ oxidoreductase, EC 1.1.1.1
   NAD + Ethanol <-> H+ + NADH + Acetaldehyde  (cytosol)
   Genes: EABAIN_11850
   KEGG R00754; MetaNetX MNXR95725

2. Glycerol:NAD+ oxidoreductase, EC 1.1.1.1
   NAD + Glycerol <-> H+ + NADH + D-Glyceraldehyde  (cytosol)
   Genes: EABAIN_01540 or EABAIN_01890 or EABAIN_06590 or EABAIN_10490 or EABAIN_11850
   KEGG R01036; MetaNetX MNXR95709

3. Retinol:NAD+ oxidoreductase, EC 1.1.1.1
   NAD + Retinol <-> H+ + NADH + Retinal  (cytosol)
   Genes: EABAIN_11850
   KEGG R02124; MetaNetX MNXR103439

4. Propane-1,3-diol:NAD+ 1-oxidoreductase, EC 1.1.1.1
   H+ + NADH + Propanal <-> NAD + Optal  (cytosol)
   Genes: EABAIN_11850
   KEGG R02377; MetaNetX MNXR95727

5. Phenylethylalcohol:NAD+ oxidoreductase, EC 1.1.1.1
   NAD + 2-phenylethanol <-> H+ + NADH + alpha-Tolualdehyde  (cytosol)
   Genes: EABAIN_11850
   KEGG R02611; MetaNetX MNXR95722

6. 4-Hydroxyphenylethanol:NAD+ oxidoreductase, EC 1.1.1.1
   NAD + Tyrosol <-> H+ + NADH + 4-Hydroxyphenylacetaldehyde  (cytosol)
   Genes: EABAIN_11850
   KEGG R04304; MetaNetX MNXR108795

7. rxn03282, EC 1.1.1.1
   NAD + 5beta-Cholestane-3alpha,7alpha,26-triol <-> H+ + NADH + 3alpha,7alpha-Dihydroxy-5beta-cholestan-26-al  (cytosol)
   Genes: EABAIN_11850
   KEGG R04805; MetaNetX MNXR109129

8. 3,4-Dihydroxyphenylethyleneglycol:NAD+ oxidoreductase, EC 1.1.1.1
   NAD + 3,4-Dihydroxyphenylethyleneglycol <-> H+ + NADH + 3,4-Dihydroxymandelaldehyde  (cytosol)
   Genes: EABAIN_11850
   KEGG R04880; MetaNetX MNXR94833

9. 3-Methylbutanol:NAD(P) oxidoreductase, EC 1.1.1.1
   NAD + Isoamyl alcohol <-> H+ + NADH + 3-Methylbutanal  (cytosol)
   Genes: EABAIN_11850
   MetaNetX MNXR95720

10. 1-hydroxymethylnaphthalene:NAD+ oxidoreductase, EC 1.1.1.1
   NAD + 1-Naphthalenemethanol <-> H+ + NADH + 1-Naphthaldehyde  (cytosol)
   Genes: EABAIN_11850
   KEGG R06917; MetaNetX MNXR110642

11. (2-naphthyl)methanol:NAD+ oxidoreductase, EC 1.1.1.1
   NAD + (2-Naphthyl)methanol <-> H+ + NADH + 2-Naphthaldehyde  (cytosol)
   Genes: EABAIN_11850
   KEGG R06927; MetaNetX MNXR110652

12. Trichloroethanol:NAD+ oxidoreductase, EC 1.1.1.1
   H+ + NADH + Chloral hydrate -> H2O + NAD + Trichloroethanol  (cytosol)
   Genes: EABAIN_11850
   KEGG R07105; MetaNetX MNXR110813

13. alcophosphamide:NAD+ oxidoreductase, EC 1.1.1.1
   H+ + NADH + Aldophosphamide <-> NAD + Alcophosphamide  (cytosol)
   Genes: EABAIN_11850
   KEGG R08281; MetaNetX MNXR111836

14. 2-phenyl-1,3-propanediol monocarbamate:NAD+ oxidoreductase, EC 1.1.1.1
   NAD + 2-Phenyl-1,3-propanediol monocarbamate <-> H+ + NADH + 3-Carbamoyl-2-phenylpropionaldehyde  (cytosol)
   Genes: EABAIN_11850
   KEGG R08306; MetaNetX MNXR111858

15. 4-hydroxy-5-phenyltetrahydro-1,3-oxazin-2-one:NAD+ oxidoreductase, EC 1.1.1.1
   NAD + 4-Hydroxy-5-phenyltetrahydro-1,3-oxazin-2-one <-> H+ + NADH + 5-Phenyl-1,3-oxazinane-2,4-dione  (cytosol)
   Genes: EABAIN_11850
   KEGG R08310; MetaNetX MNXR111862

16. trans-3-Chloro-2-propene-1-ol:NAD+ oxidoreductase, EC 1.1.1.1
   NAD + trans-3-Chloro-2-propene-1-ol <-> H+ + NADH + 3-Chloroallyl aldehyde  (cytosol)
   Genes: EABAIN_11850
   KEGG R05233; MetaNetX MNXR109409

17. cis-3-Chloro-2-propene-1-ol:NAD+ oxidoreductase, EC 1.1.1.1
   NAD + cis-3-Chloro-2-propene-1-ol <-> H+ + NADH + cis-3-Chloroallyl aldehyde  (cytosol)
   Genes: EABAIN_11850
   KEGG R05234; MetaNetX MNXR109410

Subsystem: L-methionine degradation III